# Biosynthesis of secondary metabolites - Phocoena sinus (vaquita) (part 2 of 3)
KEGG pathway psiu01110
Organism: Phocoena sinus (vaquita) (Eukaryotes > Animals > Mammals > Artiodactyla)
The steps and any description are KEGG's general ones. This genome's genes are matched to them by orthology.

[Further reactions]
Pyruvate <=> Acetyl-CoA. Pyruvate + CoA + NAD+ <=> Acetyl-CoA + CO2 + NADH + H+ (R00209, EC 1.2.1.104). Catalysed by pyruvate dehydrogenase E1 component subunit alpha: PDHA1 (116747360), PDHA2 (116754568); pyruvate dehydrogenase E1 component subunit beta: PDHB (116761587); dihydrolipoyl dehydrogenase: 116756816, 116758249, DLD; pyruvate dehydrogenase E2 component (dihydrolipoyllysine-residue acetyltransferase): DLAT (116757504).
Oxaloacetate <=> Phosphoenolpyruvate. GTP + Oxaloacetate <=> GDP + Phosphoenolpyruvate + CO2 (R00431, EC 4.1.1.32). Catalysed by phosphoenolpyruvate carboxykinase (GTP): PCK1 (116740888), PCK2 (116749461).
Oxaloacetate <=> Phosphoenolpyruvate. ITP + Oxaloacetate <=> IDP + Phosphoenolpyruvate + CO2 (R00726, EC 4.1.1.32). Catalysed by phosphoenolpyruvate carboxykinase (GTP): PCK1, PCK2.
Sinapyl alcohol <=> Syringyl lignin (R03919, EC 1.11.1.7). Catalysed by peroxiredoxin 6: 116754429, PRDX6 (116756034).
3,4-Dihydroxy-L-phenylalanine <=> Dopamine. 3,4-Dihydroxy-L-phenylalanine <=> Dopamine + CO2 (R02080, EC 4.1.1.28). Catalysed by aromatic-L-amino-acid/L-tryptophan decarboxylase: DDC.
Dopamine <=> 3,4-Dihydroxyphenylacetaldehyde. Dopamine + H2O + Oxygen <=> 3,4-Dihydroxyphenylacetaldehyde + Ammonia + Hydrogen peroxide (R04300, EC 1.4.3.21, 1.4.3.4). Catalysed by monoamine oxidase: MAOB (116747675), MAOA (116747892); primary-amine oxidase: AOC3 (116745068), AOC2 (116745069).
L-Tyrosine <=> 3-(4-Hydroxyphenyl)pyruvate. L-Tyrosine + H2O + Oxygen <=> 3-(4-Hydroxyphenyl)pyruvate + Ammonia + Hydrogen peroxide (R00729, EC 1.4.3.2). Catalysed by L-amino-acid oxidase: IL4I1 (116744318), 116760484.
L-Tyrosine <=> 3,4-Dihydroxy-L-phenylalanine. L-Tyrosine + Oxygen <=> 3,4-Dihydroxy-L-phenylalanine + H2O (R00731, EC 1.14.18.1). Catalysed by tyrosinase: TYR (116757930).
L-Tyrosine <=> 3-(4-Hydroxyphenyl)pyruvate. L-Tyrosine + 2-Oxoglutarate <=> 3-(4-Hydroxyphenyl)pyruvate + L-Glutamate (R00734, EC 2.6.1.1, 2.6.1.5). Catalysed by tyrosine aminotransferase: TAT; aspartate aminotransferase, cytoplasmic: GOT1, GOT1L1; aspartate aminotransferase, mitochondrial: GOT2.
L-Tyrosine <=> Tyramine. L-Tyrosine <=> Tyramine + CO2 (R00736, EC 4.1.1.28). Catalysed by aromatic-L-amino-acid/L-tryptophan decarboxylase: DDC.
Tyramine <=> Dopamine. Tyramine + Oxygen + NADH + H+ <=> Dopamine + NAD+ + H2O (R02383, EC 1.14.18.1). Catalysed by tyrosinase: TYR.
L-Tyrosine <=> 3,4-Dihydroxy-L-phenylalanine. L-Tyrosine + Tetrahydrobiopterin + Oxygen <=> 3,4-Dihydroxy-L-phenylalanine + 4a-Hydroxytetrahydrobiopterin (R07212, EC 1.14.16.2). Catalysed by tyrosine 3-monooxygenase: TH (116757983).
Coniferyl alcohol <=> Guaiacyl lignin (R02596, EC 1.11.1.7). Catalysed by peroxiredoxin 6: 116754429, PRDX6.
4-Coumaryl alcohol <=> p-Hydroxyphenyl lignin (R04007, EC 1.11.1.7). Catalysed by peroxiredoxin 6: 116754429, PRDX6.
Dimethylallyl diphosphate <=> tRNA containing 6-isopentenyladenosine. Dimethylallyl diphosphate + tRNA adenine <=> Diphosphate + tRNA containing 6-isopentenyladenosine (R01122, EC 2.5.1.75). Catalysed by tRNA dimethylallyltransferase: TRIT1 (116758616).
Menaquinone <=> Menaquinol. Menaquinone + H+ + NADH <=> Menaquinol + NAD+ (R02964, EC 1.6.5.2). Catalysed by NAD(P)H dehydrogenase (quinone): NQO1 (116744682).
Menaquinol <=> 2,3-Epoxymenaquinone. 2,3-Epoxymenaquinone + Gla protein + H2O <=> Menaquinol + Gla protein precursor + CO2 + Oxygen (R09991, EC 4.1.1.90). Catalysed by vitamin K-dependent gamma-carboxylase: GGCX (116764387).
Menaquinone <=> 2,3-Epoxymenaquinone. 2,3-Epoxymenaquinone + Dithiothreitol <=> Menaquinone + Oxidized dithiothreitol + H2O (R09992, EC 1.17.4.4). Catalysed by vitamin-K-epoxide reductase (warfarin-sensitive): VKORC1L1 (116739769), VKORC1 (116740166).
Phylloquinol <=> Phylloquinone. Phylloquinone + NADH + H+ <=> Phylloquinol + NAD+ (R03816, EC 1.6.5.2). Catalysed by NAD(P)H dehydrogenase (quinone): NQO1.
Phylloquinone <=> Vitamin K1 epoxide. Phylloquinone + Oxidized dithiothreitol + H2O <=> Vitamin K1 epoxide + Dithiothreitol (R03511, EC 1.17.4.4). Catalysed by vitamin-K-epoxide reductase (warfarin-sensitive): VKORC1L1, VKORC1.
Phylloquinol <=> Vitamin K1 epoxide. Gla protein + Vitamin K1 epoxide + H2O <=> Gla protein precursor + Phylloquinol + CO2 + Oxygen (R05144, EC 4.1.1.90). Catalysed by vitamin K-dependent gamma-carboxylase: GGCX.
L-Histidine <=> Histamine. L-Histidine <=> Histamine + CO2 (R01167, EC 4.1.1.22). Catalysed by histidine decarboxylase: HDC (116749973).
2-Oxoglutarate <=> Succinyl-CoA. 2-Oxoglutarate + CoA + NAD+ <=> Succinyl-CoA + CO2 + NADH + H+ (R08549, EC 1.2.1.105). Catalysed by 2-oxoglutarate dehydrogenase E1 component: OGDHL (116741542), OGDH (116759769); dihydrolipoyl dehydrogenase: 116756816, 116758249, DLD; 2-oxoglutarate dehydrogenase E2 component (dihydrolipoamide succinyltransferase): DLST (116748963).
L-Glutamate <=> L-Glutamyl 5-phosphate. ATP + L-Glutamate <=> ADP + L-Glutamyl 5-phosphate (R00239, EC 2.7.2.11). Catalysed by delta-1-pyrroline-5-carboxylate synthetase: ALDH18A1 (116741381).
L-Glutamate <=> N-Acetyl-L-glutamate. Acetyl-CoA + L-Glutamate <=> CoA + N-Acetyl-L-glutamate (R00259, EC 2.3.1.1). Catalysed by N-acetylglutamate synthase: NAGS (116746285).
Uroporphyrinogen I <=> Coproporphyrinogen I. Uroporphyrinogen I <=> Coproporphyrinogen I + 4 CO2 (R04972, EC 4.1.1.37). Catalysed by uroporphyrinogen decarboxylase: UROD.
Coproporphyrinogen III <=> Coproporphyrin III. Coproporphyrinogen III + 3 Oxygen <=> Coproporphyrin III + 3 Hydrogen peroxide (R04178, EC 1.3.3.15). Catalysed by protoporphyrinogen/coproporphyrinogen III oxidase: PPOX.
Heme <=> Biliverdin. Heme + 3 [Reduced NADPH---hemoprotein reductase] + 3 Oxygen <=> Biliverdin + CO + Fe2+ + 3 [Oxidized NADPH---hemoprotein reductase] + 3 H2O (R00311, EC 1.14.14.18). Catalysed by heme oxygenase 1: HMOX1 (116760927); heme oxygenase 2: HMOX2 (116740903).
Heme <=> Heme O. Heme + H2O + trans,trans-Farnesyl diphosphate <=> Heme O + Diphosphate (R07411, EC 2.5.1.141). Catalysed by heme o synthase: 116745214.
Heme O <=> Heme A. Heme O + H2O + 2 Acceptor <=> Heme A + 2 Reduced acceptor (R07412, EC 1.17.99.9). Catalysed by heme a synthase: COX15 (116741426).
3-Phospho-D-glycerate <=> 3-Phospho-D-glyceroyl phosphate. ATP + 3-Phospho-D-glycerate <=> ADP + 3-Phospho-D-glyceroyl phosphate (R01512, EC 2.7.2.3). Catalysed by phosphoglycerate kinase: 116744184, PGK1 (116747714).
3-Phospho-D-glycerate <=> 3-Phosphonooxypyruvate. 3-Phospho-D-glycerate + NAD+ <=> 3-Phosphonooxypyruvate + NADH + H+ (R01513, EC 1.1.1.95). Catalysed by D-3-phosphoglycerate dehydrogenase / 2-oxoglutarate reductase: PHGDH (116739858).
L-Serine <=> Pyruvate. L-Serine <=> Pyruvate + Ammonia (R00220, EC 4.3.1.17, 4.3.1.19). Catalysed by L-serine/L-threonine ammonia-lyase: SDS (116738843), SDSL (116764898).
L-Serine <=> O-Phospho-L-serine. O-Phospho-L-serine + H2O <=> L-Serine + Orthophosphate (R00582, EC 3.1.3.3). Catalysed by phosphoserine phosphatase: PSPH (116740795).
O-Phospho-L-serine <=> 3-Phosphonooxypyruvate. O-Phospho-L-serine + 2-Oxoglutarate <=> 3-Phosphonooxypyruvate + L-Glutamate (R04173, EC 2.6.1.52). Catalysed by phosphoserine aminotransferase: PSAT1 (116755800).
L-Serine <=> L-Cysteine. L-Serine + Hydrogen sulfide <=> L-Cysteine + H2O (R00891, EC 4.2.1.22). Catalysed by cystathionine beta-synthase: CBS (116753445).
L-Serine <=> L-Cystathionine. L-Serine + L-Homocysteine <=> L-Cystathionine + H2O (R01290, EC 4.2.1.22). Catalysed by cystathionine beta-synthase: CBS.
L-Cystathionine <=> L-Cysteine. L-Cystathionine + H2O <=> L-Cysteine + Ammonia + 2-Oxobutanoate (R01001, EC 4.4.1.1). Catalysed by cystathionine gamma-lyase: CTH (116742995).
L-Cystathionine <=> L-Homocysteine. L-Cystathionine + H2O <=> L-Homocysteine + Ammonia + Pyruvate (R01286, EC 4.4.1.13). Catalysed by kynurenine---oxoglutarate transaminase / cysteine-S-conjugate beta-lyase / glutamine---phenylpyruvate transaminase: KYAT1 (116755651), KYAT3 (116762929).
L-Homocysteine <=> L-Methionine. 5-Methyltetrahydrofolate + L-Homocysteine <=> Tetrahydrofolate + L-Methionine (R00946, EC 2.1.1.13). Catalysed by 5-methyltetrahydrofolate--homocysteine methyltransferase: MTR (116741701).
2-Oxo-5-methylthiopentanoic acid <=> Homomethionine. 2-Oxo-5-methylthiopentanoic acid + L-Amino acid <=> Homomethionine + 2-Oxo acid (R08622, EC 2.6.1.-). Catalysed by branched-chain amino acid aminotransferase: BCAT2, BCAT1.
L-Homocysteine <=> L-Methionine. Betaine + L-Homocysteine <=> N,N-Dimethylglycine + L-Methionine (R02821, EC 2.1.1.5). Catalysed by betaine-homocysteine S-methyltransferase: BHMT (116750387).
L-Homocysteine <=> L-Methionine. S-Methyl-L-methionine + L-Homocysteine <=> 2 L-Methionine (R11063, EC 2.1.1.10). Catalysed by homocysteine S-methyltransferase: BHMT2 (116752241).
D-Glycerate <=> 2-Phospho-D-glycerate. D-Glycerate + ATP <=> 2-Phospho-D-glycerate + ADP (R08572, EC 2.7.1.165). Catalysed by glycerate 2-kinase: GLYCTK (116762740).
2-Phospho-D-glycerate <=> Phosphoenolpyruvate. 2-Phospho-D-glycerate <=> Phosphoenolpyruvate + H2O (R00658, EC 4.2.1.11). Catalysed by enolase 1/2/3: ENO3 (116745464), ENO1 (116755822), ENO2 (116761266); enolase 4: ENO4 (116742051).
2-Phospho-D-glycerate <=> 3-Phospho-D-glycerate (R01518, EC 5.4.2.11). Catalysed by 2,3-bisphosphoglycerate-dependent phosphoglycerate mutase: PGAM1 (116741512), PGAM2 (116759338); bisphosphoglycerate/phosphoglycerate mutase: BPGM (116759523), 116764955.
Ammonia <=> L-Glutamine. L-Glutamine + H2O <=> L-Glutamate + Ammonia (R00256, EC 3.5.1.2, 6.3.5.5). Catalysed by glutaminase: GLS (116757190), GLS2 (116760953); carbamoyl-phosphate synthase / aspartate carbamoyltransferase / dihydroorotase: CAD.
L-Proline <=> (S)-1-Pyrroline-5-carboxylate. L-Proline + NAD+ <=> (S)-1-Pyrroline-5-carboxylate + NADH + H+ (R01248, EC 1.5.1.2). Catalysed by pyrroline-5-carboxylate reductase: PYCR3 (116742437), PYCR1 (116746361), PYCR2 (116748742).
L-Proline <=> (S)-1-Pyrroline-5-carboxylate. L-Proline + NADP+ <=> (S)-1-Pyrroline-5-carboxylate + NADPH + H+ (R01251, EC 1.5.1.2). Catalysed by pyrroline-5-carboxylate reductase: PYCR3, PYCR1, PYCR2.
L-Proline <=> (S)-1-Pyrroline-5-carboxylate. L-Proline + Quinone <=> (S)-1-Pyrroline-5-carboxylate + Hydroquinone (R01253, EC 1.5.5.2). Catalysed by proline dehydrogenase: 116765133.
ATP + Glycerol <=> ADP + sn-Glycerol 3-phosphate (R00847, EC 2.7.1.30). Catalysed by glycerol kinase: GK (116747502), GK2 (116754428), 116756752.
ATP + Glycerone <=> ADP + Glycerone phosphate (R01011, EC 2.7.1.29). Catalysed by triose/dihydroxyacetone kinase / FAD-AMP lyase (cyclizing): TKFC (116757714).
ADP <=> ATP. ATP + H2O <=> ADP + Orthophosphate (R00086, EC 3.6.1.15, 3.6.1.5, 3.6.1.-). Catalysed by adenosinetriphosphatase: ENTPD2 (116756158); apyrase: ENTPD1 (116741213), ENTPD8 (116756002), ENTPD3 (116761890); nucleoside-triphosphatase: NTPCR (116741605).
ATP + 1-Acylglycerol <=> ADP + 1-Acyl-sn-glycerol 3-phosphate (R02757, EC 2.7.1.94). Catalysed by acylglycerol kinase: AGK (116759029).
Links 1-Acylglycerol and Glycerol. 1-Acylglycerol + H2O <=> Glycerol + Fatty acid (R01351, EC 3.1.1.23). Catalysed by acylglycerol lipase: MGLL (116762541); abhydrolase domain-containing protein 16A: ABHD16A (116762700).
Links Glycerol and D-Glyceraldehyde. Glycerol + NAD+ <=> D-Glyceraldehyde + NADH + H+ (R01036, EC 1.1.1.21). Catalysed by aldehyde reductase: 116759121, 116759585.
Links D-Glyceraldehyde and D-Glycerate. D-Glyceraldehyde + NAD+ + H2O <=> D-Glycerate + NADH + H+ (R01752, EC 1.2.1.3). Catalysed by aldehyde dehydrogenase (NAD+): ALDH2, ALDH3A2, ALDH1B1; aldehyde dehydrogenase family 9 member A1: ALDH9A1; aldehyde dehydrogenase family 7 member A1: ALDH7A1.
Links Glycerol and Triacylglycerol. Glycerol + Fatty acid <=> Triacylglycerol (R01350, EC 3.1.1.34). Catalysed by lipoprotein lipase: LPL (116755997).
Links Triacylglycerol and 1,2-Diacyl-sn-glycerol. Triacylglycerol + H2O <=> 1,2-Diacyl-sn-glycerol + Fatty acid (R02250, EC 3.1.1.3). Catalysed by bile salt-stimulated lipase: CEL (116755501); patatin-like phospholipase domain-containing protein 3: PNPLA3 (116760905); pancreatic triacylglycerol lipase: PNLIP (116741643); pancreatic lipase-related protein 1: PNLIPRP1 (116741645); pancreatic lipase-related protein 2: 116741658; pancreatic lipase-related protein 3: PNLIPRP3 (116741334); patatin-like phospholipase domain-containing protein 2: PNPLA2 (116758204); hepatic triacylglycerol lipase: LIPC (116749943); endothelial lipase: LIPG (116739266).
1,2-Diacyl-sn-glycerol <=> Phosphatidate. Phosphatidate + H2O <=> 1,2-Diacyl-sn-glycerol + Orthophosphate (R02239, EC 3.1.3.4). Catalysed by phospholipid phosphatase: PLPP3 (116742259), 116750612, PLPP2 (116750784), PLPP1 (116750946); phosphatidate phosphatase LPIN: LPIN2 (116738964), LPIN3 (116740337), LPIN1 (116764424); diacylglycerol diphosphate phosphatase / phosphatidate phosphatase: PLPP4 (116741675), PLPP5 (116746685).
Phosphatidylserine <=> Phosphatidylethanolamine. Phosphatidylserine <=> Phosphatidylethanolamine + CO2 (R02055, EC 4.1.1.65). Catalysed by phosphatidylserine decarboxylase: PISD (116739058).
Phosphatidylethanolamine <=> Phosphatidate. Phosphatidylethanolamine + H2O <=> Ethanolamine + Phosphatidate (R02051, EC 3.1.4.4). Catalysed by phospholipase D1/2: PLD2 (116746315), PLD1 (116753650); phospholipase D3/4: PLD3 (116743978), PLD4 (116750027).
Phosphatidate <=> CDP-diacylglycerol. CTP + Phosphatidate <=> Diphosphate + CDP-diacylglycerol (R01799, EC 2.7.7.41). Catalysed by phosphatidate cytidylyltransferase: CDS2 (116739679), CDS1 (116754782).
Phosphatidylcholine <=> Phosphatidate. Phosphatidylcholine + H2O <=> Phosphatidate + Choline (R01310, EC 3.1.4.4). Catalysed by phospholipase D1/2: PLD2, PLD1; phospholipase D3/4: PLD3, PLD4.
Phosphatidate <=> 1-Acyl-sn-glycerol 3-phosphate. Phosphatidate + CoA <=> 1-Acyl-sn-glycerol 3-phosphate + Acyl-CoA (R02241, EC 2.3.1.51). Catalysed by lysophosphatidate acyltransferase: AGPAT2 (116755658), AGPAT1 (116762486); lysocardiolipin and lysophospholipid acyltransferase: LCLAT1 (116764157); lysophospholipid acyltransferase 1/2: MBOAT1 (116762501), MBOAT2 (116764559); lysophosphatidic acid acyltransferase / lysophosphatidylinositol acyltransferase: AGPAT3 (116752871), AGPAT4 (116763747); lysophosphatidiate acyltransferase: AGPAT5 (116746807).
1,2-Diacyl-sn-glycerol <=> Phosphatidate. ATP + 1,2-Diacyl-sn-glycerol <=> ADP + Phosphatidate (R02240, EC 2.7.1.107). Catalysed by diacylglycerol kinase (ATP): DGKH (116743028), DGKE (116745734), DGKK (116747740), DGKG (116753659), DGKQ (116754133), DGKD (116756486), DGKZ (116758620), DGKB (116759320), DGKI (116759322), DGKA (116760155).
Links Triacylglycerol and 1,2-Diacyl-sn-glycerol. Triacylglycerol + CoA <=> 1,2-Diacyl-sn-glycerol + Acyl-CoA (R02251, EC 2.3.1.20). Catalysed by diacylglycerol O-acyltransferase 1: DGAT1 (116742184); diacylglycerol O-acyltransferase 2: DGAT2 (116758860); 2-acylglycerol O-acyltransferase 3: MOGAT3 (116739869).
Phosphatidylcholine <=> (9Z,12Z,15Z)-Octadecatrienoic acid. Phosphatidylcholine + H2O <=> 1-Acyl-sn-glycero-3-phosphocholine + (9Z,12Z,15Z)-Octadecatrienoic acid (R07859, EC 3.1.1.4). Catalysed by secretory phospholipase A2: PLA2G1B (116739033), PLA2G3 (116739333), 116739588, PLA2G2D (116739595), PLA2G5 (116739599), PLA2G12B (116741866), PLA2G2F (116753752), PLA2G2C (116753850), PLA2G12A (116754536); phospholipase B1, membrane-associated: PLB1 (116764307); cytosolic phospholipase A2: 116747819, PLA2G4D (116748581), PLA2G4E (116748582), PLA2G4F (116749989), PLA2G4A (116760110); calcium-independent phospholipase A2: PLA2G6 (116760680); HRAS-like suppressor 3: 116758041.
Phosphatidylcholine <=> (9Z,12Z,15Z)-Octadecatrienoic acid. Phosphatidylcholine + H2O <=> 2-Acyl-sn-glycero-3-phosphocholine + (9Z,12Z,15Z)-Octadecatrienoic acid (R07860, EC 3.1.1.32). Catalysed by HRAS-like suppressor 3: 116758041.
Phosphatidylethanolamine <=> 1,2-Diacyl-sn-glycerol. Phosphatidylethanolamine + H2O <=> 1,2-Diacyl-sn-glycerol + Ethanolamine phosphate (R02052, EC 3.1.4.62). Catalysed by sphingomyelin synthase / ceramide phosphoethanolamine synthase / phosphatidylethanolamine phospholipase C: SGMS1 (116741663), SGMS2 (116754399).
Phosphatidylethanolamine <=> Phosphatidyl-N-methylethanolamine. S-Adenosyl-L-methionine + Phosphatidylethanolamine <=> S-Adenosyl-L-homocysteine + Phosphatidyl-N-methylethanolamine (R02056, EC 2.1.1.17). Catalysed by phosphatidylethanolamine/phosphatidyl-N-methylethanolamine N-methyltransferase: PEMT (116745604), 116764601.
Phosphatidyl-N-methylethanolamine <=> Phosphatidyl-N-dimethylethanolamine. S-Adenosyl-L-methionine + Phosphatidyl-N-methylethanolamine <=> S-Adenosyl-L-homocysteine + Phosphatidyl-N-dimethylethanolamine (R03424, EC 2.1.1.71). Catalysed by phosphatidylethanolamine/phosphatidyl-N-methylethanolamine N-methyltransferase: PEMT, 116764601.
Phosphatidyl-N-dimethylethanolamine <=> Phosphatidylcholine. S-Adenosyl-L-methionine + Phosphatidyl-N-dimethylethanolamine <=> S-Adenosyl-L-homocysteine + Phosphatidylcholine (R01320, EC 2.1.1.71). Catalysed by phosphatidylethanolamine/phosphatidyl-N-methylethanolamine N-methyltransferase: PEMT, 116764601.
Phosphatidylethanolamine <=> 1,2-Diacyl-sn-glycerol. CDP-ethanolamine + 1,2-Diacyl-sn-glycerol <=> CMP + Phosphatidylethanolamine (R02057, EC 2.7.8.1). Catalysed by ethanolaminephosphotransferase: 116753930, SELENOI (116764313); choline/ethanolamine phosphotransferase: CEPT1 (116751828).
Phosphatidylserine <=> Phosphatidylethanolamine. Phosphatidylethanolamine + L-Serine <=> Phosphatidylserine + Ethanolamine (R07376, EC 2.7.8.29). Catalysed by phosphatidylserine synthase 2: PTDSS2 (116757434).
ADP <=> ATP. ATP + NDP <=> ADP + Nucleoside triphosphate (R00331, EC 2.7.4.6). Catalysed by nucleoside-diphosphate kinase: NME4 (116740310), NME3 (116740919), NME2 (116745718), 116745719, NME7 (116753461), NME6 (116762908); adenylate/nucleoside-diphosphate kinase: AK9 (116763757).
L-Ornithine <=> L-Glutamate 5-semialdehyde. L-Ornithine + 2-Oxoglutarate <=> L-Glutamate 5-semialdehyde + L-Glutamate (R00667, EC 2.6.1.13). Catalysed by ornithine--oxo-acid transaminase: OAT (116741854).
L-Glutamate 5-semialdehyde <=> L-Glutamyl 5-phosphate. L-Glutamate 5-semialdehyde + Orthophosphate + NADP+ <=> L-Glutamyl 5-phosphate + NADPH + H+ (R03313, EC 1.2.1.41). Catalysed by delta-1-pyrroline-5-carboxylate synthetase: ALDH18A1.
L-Ornithine <=> Putrescine. L-Ornithine <=> Putrescine + CO2 (R00670, EC 4.1.1.17). Catalysed by ornithine decarboxylase: 116749236, ODC1 (116764275).
N-Methylputrescine <=> 1-Methylpyrrolinium. N-Methylputrescine + Oxygen + H+ <=> 1-Methylpyrrolinium + Hydrogen peroxide + Ammonia (R04027, EC 1.4.3.21). Catalysed by primary-amine oxidase: AOC3, AOC2.
S-Adenosylmethioninamine + Putrescine <=> Spermidine. S-Adenosylmethioninamine + Putrescine <=> 5'-Methylthioadenosine + Spermidine (R01920, EC 2.5.1.16). Catalysed by spermidine synthase: SRM (116759006).
sn-Glycerol 3-phosphate <=> Glycerone phosphate. sn-Glycerol 3-phosphate + NAD+ <=> Glycerone phosphate + NADH + H+ (R00842, EC 1.1.1.8). Catalysed by glycerol-3-phosphate dehydrogenase (NAD+): GPD1 (116760230), GPD1L (116761713), 116763667.
sn-Glycerol 3-phosphate <=> Glycerone phosphate. sn-Glycerol 3-phosphate + FAD <=> Glycerone phosphate + FADH2 (R00848, EC 1.1.5.3). Catalysed by glycerol-3-phosphate dehydrogenase: GPD2 (116756680).
sn-Glycerol 3-phosphate <=> 1-Acyl-sn-glycerol 3-phosphate. sn-Glycerol 3-phosphate + Acyl-CoA <=> 1-Acyl-sn-glycerol 3-phosphate + CoA (R00851, EC 2.3.1.15). Catalysed by glycerol-3-phosphate O-acyltransferase 1/2: GPAM (116741666), GPAT2 (116764361); glycerol-3-phosphate O-acyltransferase 3/4: GPAT4 (116746664), GPAT3 (116754813).
D-Ribulose 5-phosphate <=> D-Xylulose 5-phosphate (R01529, EC 5.1.3.1). Catalysed by ribulose-phosphate 3-epimerase: 116754333, RPE (116757051).
4-Hydroxy-3-polyprenylbenzoate <=> 3,4-Dihydroxy-5-polyprenylbenzoate. 4-Hydroxy-3-polyprenylbenzoate + 2 Reduced [2Fe-2S] ferredoxin + Oxygen + 2 H+ <=> 3,4-Dihydroxy-5-polyprenylbenzoate + 2 Oxidized [2Fe-2S] ferredoxin + H2O (R08770, EC 1.14.15.45). Catalysed by 4-hydroxy-3-polyprenylbenzoate 5-hydroxylase / 2-methoxy-6-polyprenylphenol 4-hydroxylase: COQ6 (116748372).
3,4-Dihydroxy-5-polyprenylbenzoate <=> 3-Methoxy-4-hydroxy-5-polyprenylbenzoate. 3,4-Dihydroxy-5-polyprenylbenzoate + S-Adenosyl-L-methionine <=> 3-Methoxy-4-hydroxy-5-polyprenylbenzoate + S-Adenosyl-L-homocysteine (R08771, EC 2.1.1.114). Catalysed by polyprenyldihydroxybenzoate methyltransferase / 3-demethylubiquinol 3-O-methyltransferase: COQ3 (116763631).
3-Methoxy-4-hydroxy-5-polyprenylbenzoate <=> 2-Polyprenyl-6-methoxyphenol. 3-Methoxy-4-hydroxy-5-polyprenylbenzoate <=> 2-Polyprenyl-6-methoxyphenol + CO2 (R08772, EC 4.1.1.130). Catalysed by 4-hydroxy-3-methoxy-5-polyprenylbenzoate decarboxylase: COQ4 (116755410).
2-Polyprenyl-6-methoxyphenol <=> 2-Polyprenyl-6-methoxy-1,4-benzoquinone. 2-Polyprenyl-6-methoxyphenol + Oxygen <=> 2-Polyprenyl-6-methoxy-1,4-benzoquinone + H2O (R08773, EC 1.14.13.-). Catalysed by 4-hydroxy-3-polyprenylbenzoate 5-hydroxylase / 2-methoxy-6-polyprenylphenol 4-hydroxylase: COQ6.
2-Polyprenyl-6-methoxy-1,4-benzoquinone <=> 2-Polyprenyl-3-methyl-6-methoxy-1,4-benzoquinone. 2-Polyprenyl-6-methoxy-1,4-benzoquinone + S-Adenosyl-L-methionine <=> 2-Polyprenyl-3-methyl-6-methoxy-1,4-benzoquinone + S-Adenosyl-L-homocysteine (R08774). Catalysed by 2-methoxy-6-polyprenyl-1,4-benzoquinol methylase: COQ5.
2-Polyprenyl-3-methyl-6-methoxy-1,4-benzoquinone <=> 2-Polyprenyl-3-methyl-5-hydroxy-6-methoxy-1,4-benzoquinone. 2-Polyprenyl-3-methyl-6-methoxy-1,4-benzoquinone + Reduced acceptor + Oxygen <=> 2-Polyprenyl-3-methyl-5-hydroxy-6-methoxy-1,4-benzoquinone + Acceptor + H2O (R08775, EC 1.14.13.-). Catalysed by 3-demethoxyubiquinol 3-hydroxylase: COQ7.
2-Polyprenyl-3-methyl-5-hydroxy-6-methoxy-1,4-benzoquinone <=> Ubiquinone. 2-Polyprenyl-3-methyl-5-hydroxy-6-methoxy-1,4-benzoquinone + S-Adenosyl-L-methionine <=> Ubiquinone + S-Adenosyl-L-homocysteine (R08781, EC 2.1.1.64). Catalysed by polyprenyldihydroxybenzoate methyltransferase / 3-demethylubiquinol 3-O-methyltransferase: COQ3.
2-Polyprenyl-3-methyl-6-methoxy-1,4-benzoquinone <=> 2-Polyprenyl-3-methyl-5-hydroxy-6-methoxy-1,4-benzoquinone. 2-Polyprenyl-3-methyl-6-methoxy-1,4-benzoquinone + NADH + Oxygen <=> 2-Polyprenyl-3-methyl-5-hydroxy-6-methoxy-1,4-benzoquinone + NAD+ + H2O (R13408, EC 1.14.13.253). Catalysed by 3-demethoxyubiquinone 3-hydroxylase (NADH): COQ7.
D-Fructose 6-phosphate <=> D-Fructose 1,6-bisphosphate. ATP + D-Fructose 6-phosphate <=> ADP + D-Fructose 1,6-bisphosphate (R00756, EC 2.7.1.11). Catalysed by 6-phosphofructokinase 1: PFKP (116747794), PFKL (116753372), PFKM (116760160).
D-Fructose 1,6-bisphosphate <=> Glycerone phosphate + D-Glyceraldehyde 3-phosphate (R01068, EC 4.1.2.13). Catalysed by fructose-bisphosphate aldolase, class I: ALDOA (116740702), ALDOC (116746392), ALDOB (116756020).
D-Glyceraldehyde 3-phosphate <=> Glycerone phosphate (R01015, EC 5.3.1.1). Catalysed by triosephosphate isomerase (TIM): TPI1 (116760892).
D-Glyceraldehyde 3-phosphate <=> 3-Phospho-D-glyceroyl phosphate. D-Glyceraldehyde 3-phosphate + Orthophosphate + NAD+ <=> 3-Phospho-D-glyceroyl phosphate + NADH + H+ (R01061, EC 1.2.1.12). Catalysed by glyceraldehyde 3-phosphate dehydrogenase (phosphorylating): 116739637, GAPDH (116760794); glyceraldehyde-3-phosphate dehydrogenase (phosphorylating), spermatogenic: GAPDHS (116744718).
D-Glyceraldehyde 3-phosphate + D-Fructose 6-phosphate <=> D-Erythrose 4-phosphate + D-Xylulose 5-phosphate. D-Fructose 6-phosphate + D-Glyceraldehyde 3-phosphate <=> D-Erythrose 4-phosphate + D-Xylulose 5-phosphate (R01067, EC 2.2.1.1). Catalysed by transketolase: TKTL1 (116747269), TKTL2 (116754021), TKT (116762091).
D-Glyceraldehyde 3-phosphate + Sedoheptulose 7-phosphate <=> D-Xylulose 5-phosphate + D-Ribose 5-phosphate. Sedoheptulose 7-phosphate + D-Glyceraldehyde 3-phosphate <=> D-Ribose 5-phosphate + D-Xylulose 5-phosphate (R01641, EC 2.2.1.1). Catalysed by transketolase: TKTL1, TKTL2, TKT.
D-Ribose 5-phosphate <=> 5-Phospho-alpha-D-ribose 1-diphosphate. ATP + D-Ribose 5-phosphate <=> AMP + 5-Phospho-alpha-D-ribose 1-diphosphate (R01049, EC 2.7.6.1). Catalysed by ribose-phosphate pyrophosphokinase: PRPS2 (116747690), PRPS1 (116747975), PRPS1L1 (116759507).
D-Ribose 5-phosphate <=> D-Ribulose 5-phosphate (R01056, EC 5.3.1.6). Catalysed by ribose 5-phosphate isomerase A: RPIA (116764483).
D-Glyceraldehyde 3-phosphate + Sedoheptulose 7-phosphate <=> D-Erythrose 4-phosphate + D-Fructose 6-phosphate. Sedoheptulose 7-phosphate + D-Glyceraldehyde 3-phosphate <=> D-Erythrose 4-phosphate + D-Fructose 6-phosphate (R08575, EC 2.2.1.2). Catalysed by transaldolase: TALDO1 (116758840).
D-Fructose 6-phosphate <=> D-Fructose 1,6-bisphosphate. D-Fructose 1,6-bisphosphate + H2O <=> D-Fructose 6-phosphate + Orthophosphate (R00762, EC 3.1.3.11). Catalysed by fructose-1,6-bisphosphatase I: FBP1 (116755412), FBP2 (116755592).
L-2-Aminoadipate <=> 2-Oxoadipate. L-2-Aminoadipate + 2-Oxoglutarate <=> 2-Oxoadipate + L-Glutamate (R01939, EC 2.6.1.39). Catalysed by kynurenine/2-aminoadipate aminotransferase: AADAT (116755161), 116755162.
2-Oxoadipate <=> Glutaryl-CoA. 2-Oxoadipate + CoA + NAD+ <=> Glutaryl-CoA + CO2 + NADH + H+ (R01933, EC 1.2.1.-). Catalysed by dihydrolipoyl dehydrogenase: 116756816, 116758249, DLD; 2-oxoglutarate dehydrogenase E2 component (dihydrolipoamide succinyltransferase): DLST; 2-oxoadipate dehydrogenase E1 component: DHTKD1 (116749762).
